One subsystem of test_model (kaist-sbml/gem), a genome-scale metabolic model of Salmonella enterica subsp. enterica serovar Typhimurium str. LT2: 19 reactions and 28 genes.

1. aconitate isomerase spontaneous, EC 5.3.3.7
   trans-Aconitate <-> cis-Aconitate  (cytoplasm)
   Genes: none (spontaneous)

2. ATP maintenance requirement, EC 3.6.1.15, 3.6.1.3, 3.6.1.5
   ATP + H2O -> Phosphate + ADP + H  (cytoplasm)

3. Cyanide sulfurtransferase, EC 2.8.1.1
   Hydrogen-cyanide + Thiosulfate -> H + Thiocyanate + Sulfite  (cytoplasm)
   Genes: glpE [STM3525]

4. DsbA protein reoxidation reaction aerobic
   periplasmic-protein-disulfide-isomerase-I-reduced [periplasm] + Ubiquinone-8 [cytoplasm] -> periplasmic-protein-disulfide-isomerase-I-oxidized [periplasm] + Ubiquinol-8 [cytoplasm]
   Genes: dsbA [STM3997] and dsbB [STM1807]

5. DsbA protein reoxidation reaction anaerobic
   Menaquinone-8 [cytoplasm] + periplasmic-protein-disulfide-isomerase-I-reduced [periplasm] -> Menaquinol-8 [cytoplasm] + periplasmic-protein-disulfide-isomerase-I-oxidized [periplasm]
   Genes: dsbA [STM3997] and dsbB [STM1807]

6. DsbCglutathione thiotransferase
   2 Reduced-glutathione + protein-disulfide-isomerase-II-oxidized -> Oxidized-glutathione + protein-disulfide-isomerase-II-reduced  (periplasm)
   Genes: dsbC [STM3043]

7. DsbD reductase
   Reduced-thioredoxin + fused-thioldisulfide-interchange-protein-oxidized -> fused-thioldisulfide-interchange-protein-reduced + Oxidized-thioredoxin  (cytoplasm)
   Genes: (dsbD [STM4323] and trxA [STM3915]) or (dsbD [STM4323] and trxC [STM2649])

8. DsbGglutathione thiotransferase
   2 Reduced-glutathione + periplasmic-disulfide-isomerasethiol-disulphide-oxidase-oxidized -> Oxidized-glutathione + periplasmic-disulfide-isomerasethiol-disulphide-oxidase-reduced  (periplasm)
   Genes: dsbG [STM0607]

9. flavodoxin reductase NADPH, EC 1.19.1.1, 1.19.1.
   H + flavodoxin-oxidized + Nicotinamide-adenine-dinucleotide-phosphate--reduced -> Nicotinamide-adenine-dinucleotide-phosphate + flavodoxin-reduced  (cytoplasm)
   Genes: (fldA [STM0694] and fpr [STM4084]) or (fldB [STM3045] and fpr [STM4084])

10. glutaredoxin reductase, EC 1.8.4.2
   2 Reduced-glutathione + glutaredoxin-oxidized -> Oxidized-glutathione + glutaredoxin-reduced  (cytoplasm)
   Genes: grxC [STM3702] or grxA [STM0872] or ydhD [STM1433] or grxB [STM1165]

11. HCO3 equilibration reaction, EC 4.2.1.1
   H2O + CO2 <-> H + Bicarbonate  (cytoplasm)
   Genes: yadF [STM0171]

12. oxamate transcarbamoylase, EC 2.1.3.5
   Oxalureate + Phosphate -> Carbamoyl-phosphate + Oxamate  (cytoplasm)

13. Carbamate kinase, EC 2.7.2.2
   Ammonium + CO2 + ATP <-> ADP + Carbamoyl-phosphate + 2 H  (cytoplasm)
   Genes: arcC [STM0532] or STM4466

14. Selenophosphate synthase, EC 2.7.9.3
   ATP + Selenide + H2O -> Phosphate + Selenophosphate + AMP  (cytoplasm)
   Genes: selD [STM1297]

15. superoxide dismutase, EC 1.15.1.1
   2 H + 2 Superoxide-anion -> Hydrogen-peroxide + O2  (cytoplasm)
   Genes: sodA [STM4055] or sodB [STM1431] Closed in the default model.

16. hydrogen peroxide reductase thioredoxin, EC 1.11.1.15, 1.11.1.16
   Hydrogen-peroxide + Reduced-thioredoxin -> 2 H2O + Oxidized-thioredoxin  (cytoplasm)
   Genes: ((ahpF [STM0609] and ahpC [STM0608]) or (ahpF [STM0609] and STM0402)) and (trxC [STM2649] or trxA [STM3915])

17. catalase, EC 1.11.1.21, 1.11.1.6
   2 Hydrogen-peroxide -> 2 H2O + O2  (cytoplasm)
   Genes: katE [STM1318] or katG [STM4106] or STM1731 Closed in the default model.

18. superoxide dismutase, EC 1.15.1.1
   2 H + 2 Superoxide-anion -> O2 + Hydrogen-peroxide  (periplasm)
   Genes: sodC [STM1440] or sodC [STM1044] Closed in the default model.

19. uricase, EC 1.7.3.3
   2 H2O + Urate + O2 -> Hydrogen-peroxide + Allantoin + CO2  (cytoplasm)

Subsystem: Unassigned